Path2Models BMID000000142141: Biotin metabolism
Organism: Klebsiella pneumoniae subsp. pneumoniae 1084
18 reactions and 15 genes.
The model assigns no subsystems; reactions are grouped by the KEGG pathway of their KEGG reaction, so a group may be only a fragment of its pathway. Arrows are two-way because the pipeline did not curate directions.

1. Biotinyl-5'-AMP:apo-[carboxylase] ligase (AMP-forming) (MNXR48741_i), EC 6.3.4.10, 6.3.4.11, 6.3.4.15, 6.3.4.9
   H(+) + AMP + Holo-[carboxylase] <-> biotinyl-5'-AMP + Apo-[carboxylase]  (intracellular)
   Genes: A79E_4836

2. biotin:CoA ligase (AMP-forming) (MNXR934_i), EC 6.2.1.11, 6.3.4.10, 6.3.4.11, 6.3.4.15, 6.3.4.9
   H(+) + ATP + biotin <-> diphosphate(3-) + biotinyl-5'-AMP  (intracellular)
   Genes: A79E_4836

3. 7,8-Diaminononanoate:carbon-dioxide cyclo-ligase (MNXR1455_i), EC 6.3.3.3
   3 H(+) + dethiobiotin(1-) + ADP + phosphate <-> 7,8-diaminononanoate cation + CO(2) + ATP  (intracellular)
   Genes: A79E_2661

4. 6-Carboxyhexanoyl-CoA:L-alanine C-carboxyhexanoyltransferase (decarboxylating) (MNXR733_i), EC 2.3.1.47
   H(+) + L-alanine zwitterion + pimeloyl-CoA(5-) <-> 8-amino-7-oxononanoic acid zwitterion + CoA + CO(2)  (intracellular)
   Genes: A79E_3441

5. S-Adenosyl-L-methionine:8-amino-7-oxononanoate aminotransferase (MNXR700_i), EC 2.6.1.62
   8-amino-7-oxononanoic acid zwitterion + S-adenosyl-L-methionine <-> 7,8-diaminononanoate cation + S-adenosyl-4-methylthio-2-oxobutanoate  (intracellular)
   Genes: A79E_3443

6. RXN-11484.c (MNXR61376_i), EC 2.3.1.47
   8-amino-7-oxononanoic acid zwitterion + CO(2) + holo-[acyl-carrier protein] <-> Pimelyl-[acyl-carrier protein] + L-alanine zwitterion  (intracellular)
   Genes: A79E_3441

7. pimelyl-[acyl-carrier protein] methyl ester hydrolase (MNXR9407_i), EC 3.1.1.85
   Pimelyl-[acyl-carrier protein] + methanol <-> Pimelyl-[acyl-carrier protein] methyl ester + H2O  (intracellular)
   Genes: A79E_0331

8. pimelyl-[acyl-carrier protein]-methyl-ester:NADP+ oxidoreductase (MNXR61374_i), EC 1.3.1.10
   H(+) + NADPH + Enoylpimeloyl-[acp] methyl ester <-> Pimelyl-[acyl-carrier protein] methyl ester + NADP(+)  (intracellular)
   Genes: A79E_2895

9. 3-hydroxyglutaryl-[acp]-methyl-ester:NADP+ oxidoreductase (MNXR61368_i), EC 1.1.1.100
   H(+) + NADPH + 3-Ketoglutaryl-[acp] methyl ester <-> NADP(+) + 3-Hydroxyglutaryl-[acp] methyl ester  (intracellular)
   Genes: A79E_2527 or A79E_3139

10. 3-hydroxyglutaryl-[acp]-methyl-ester hydro-lyase (MNXR61369_i), EC 4.2.1.59
   H2O + Enoylglutaryl-[acp] methyl ester <-> 3-Hydroxyglutaryl-[acp] methyl ester  (intracellular)
   Genes: A79E_4097

11. glutaryl-[acp]-methyl-ester:NADP+ oxidoreductase (MNXR61370_i), EC 1.3.1.10
   H(+) + NADPH + Enoylglutaryl-[acp] methyl ester <-> NADP(+) + Glutaryl-[acp] methyl ester  (intracellular)
   Genes: A79E_2895

12. glutaryl-[acp]-methyl-ester:malonyl-[acyl-carrier protein] C-acyltransferase (decarboxylating) (MNXR61371_i), EC 2.3.1.179, 2.3.1.41
   CO(2) + holo-[acyl-carrier protein] + 3-Ketopimeloyl-[acp] methyl ester <-> carboxyacetyl-[acyl-carrier protein] + Glutaryl-[acp] methyl ester  (intracellular)
   Genes: A79E_1387 or A79E_2457 or A79E_3137

13. S-adenosyl-L-methionine:malonyl-CoA O-methyltransferase (MNXR61181_i), EC 2.1.1.197
   H(+) + S-adenosyl-L-homocysteine + Malonyl-[acp] methyl ester <-> S-adenosyl-L-methionine + carboxyacetyl-[acyl-carrier protein]  (intracellular)
   Genes: A79E_3440

14. dethiobiotin:sulfur sulfurtransferase (MNXR59220_i), EC 2.8.1.6
   2 H(+) + dethiobiotin(1-) + 2 S-adenosyl-L-methionine + 2 e(-) + a sulfur acceptor <-> biotin + 2 5'-deoxyadenosine + 2 L-methionine zwitterion  (intracellular)
   Genes: A79E_3442

15. Biotin sulfoxide reductase (MNXR26768_i), EC 1.-.-.-
   H2O + biotin + NADP(+) <-> H(+) + biotinate sulfoxide + NADPH  (intracellular)
   Genes: A79E_0207

16. malonyl-[acyl-carrier protein]-methyl-ester:malonyl-[acyl-carrier protein] C-acyltransferase (MNXR61367_i), EC 2.3.1.179, 2.3.1.41
   CO(2) + holo-[acyl-carrier protein] + 3-Ketoglutaryl-[acp] methyl ester <-> carboxyacetyl-[acyl-carrier protein] + Malonyl-[acp] methyl ester  (intracellular)
   Genes: A79E_1387 or A79E_2457 or A79E_3137

17. 3-hydroxypimeloyl-[acp]-methyl-ester:NADP+ oxidoreductase (MNXR61372_i), EC 1.1.1.100
   H(+) + NADPH + 3-Ketopimeloyl-[acp] methyl ester <-> NADP(+) + 3-Hydroxypimeloyl-[acp] methyl ester  (intracellular)
   Genes: A79E_2527 or A79E_3139

18. 3-hydroxypimeloyl-[acp]-methyl-ester hydro-lyase (MNXR61373_i), EC 4.2.1.59
   H2O + Enoylpimeloyl-[acp] methyl ester <-> 3-Hydroxypimeloyl-[acp] methyl ester  (intracellular)
   Genes: A79E_4097

Genes: A79E_4836, A79E_3442, A79E_2661, A79E_3443, A79E_3441, A79E_0331, A79E_3440, A79E_2527, A79E_3139, A79E_4097, A79E_2895, A79E_1387, A79E_2457, A79E_3137, A79E_0207